Plasmodium vivax Sal-1_GCF_000002415.2.faa (wupeng1998/PEAR): Thiamine metabolism
Organism: Plasmodium vivax
3 reactions and 2 genes.
The model file names no subsystems; reactions are grouped by the subsystem or pathway that their identifiers have in BiGG, VMH, KEGG or MetaCyc, so a group may be only a fragment of its pathway.

- H2O + Thiamin monophosphate => Phosphate + Thiamin in the cytosol. Thiamin phosphatase (EC 3.1.3.2), encoded by XP_001617155.1. MetaNetX MNXR138861.
- ATP + Thiamin => AMP + H+ + Thiamine diphosphate in the cytosol. Thiamine diphosphokinase (EC 2.7.6.2), encoded by XP_001614776.1. MetaNetX MNXR138867.
- L-Cysteine + 1-deoxy-D-xylulose + Oxidized ferredoxin + L-Tyrosine => 4-Hydroxy-benzyl alcohol + 4-Methyl-5-(2-hydroxyethyl)-thiazole + CO2 + Reduced ferredoxin + H2O + 2 H+ + Ammonium + Pyruvate in the cytosol. Thiazole synthesis from xylulose, no gene assigned. MetaNetX MNXR104863.